A KEGG organism pathway
Organism: Pseudomonas fluorescens Pf0-1 (Prokaryotes > Bacteria > other Gammaproteobacteria > Pseudomonas) (part 10 of 10)
Projected from a reference pathway through KEGG orthologs, so not all of it need apply to this organism.

Further reactions:
* 2-Keto-D-gluconic acid <=> D-Gluconic acid. D-Gluconic acid + NADP+ <=> 2-Keto-D-gluconic acid + NADPH + H+ (R01739, EC 1.1.1.215). Catalysed by glyoxylate/hydroxypyruvate/2-ketogluconate reductase: Pfl01_0936, Pfl01_2771.
* 2-Keto-D-gluconic acid <=> D-Gluconic acid. D-Gluconic acid + FAD <=> 2-Keto-D-gluconic acid + FADH2 (R01741, EC 1.1.99.3). Catalysed by gluconate 2-dehydrogenase alpha chain: Pfl01_0085; gluconate 2-dehydrogenase gamma chain: Pfl01_0086.
* O-Acetyl-L-homoserine <=> L-Homoserine. Acetyl-CoA + L-Homoserine <=> CoA + O-Acetyl-L-homoserine (R01776, EC 2.3.1.31). Catalysed by homoserine O-acetyltransferase/O-succinyltransferase: metX.
* Quinate <=> 3-Dehydroquinate. Quinate + NAD+ <=> 3-Dehydroquinate + NADH + H+ (R01872, EC 1.1.1.24). Catalysed by quinate/shikimate dehydrogenase (NAD+): aroE.
* Quinate <=> 3-Dehydroquinate. Quinate + PQQ <=> PQQH2 + 3-Dehydroquinate (R01873, EC 1.1.5.8). Catalysed by quinate dehydrogenase (quinone): Pfl01_2712.
* Imidazole-4-acetaldehyde <=> Imidazole-4-acetate. Imidazole-4-acetaldehyde + NAD+ + H2O <=> Imidazole-4-acetate + NADH + H+ (R04065, EC 1.2.1.3). Catalysed by aldehyde dehydrogenase (NAD+): Pfl01_2261.
* N-Methylhistamine <=> Methylimidazole acetaldehyde. N-Methylhistamine + H2O + Oxygen <=> Methylimidazole acetaldehyde + Ammonia + Hydrogen peroxide (R04674, EC 1.4.3.4). Catalysed by monoamine oxidase: Pfl01_2738, Pfl01_2742, Pfl01_5286.
* Mannitol <=> D-Mannitol 1-phosphate. D-Mannitol 1-phosphate + H2O <=> Mannitol + Orthophosphate (R02167, EC 3.1.3.22). Catalysed by mannitol-1-/sugar-/sorbitol-6-phosphatase: Pfl01_3528.
* Nicotinamide-beta-riboside <=> Nicotinamide D-ribonucleotide. Nicotinamide D-ribonucleotide + H2O <=> Nicotinamide-beta-riboside + Orthophosphate (R02323, EC 3.1.3.5). Catalysed by 5'-nucleotidase: Pfl01_4005; 5'/3'-nucleotidase: Pfl01_1129.
* Nicotinamide D-ribonucleotide <=> NAD+. NAD+ + H2O <=> AMP + Nicotinamide D-ribonucleotide (R00103, EC 3.6.1.22, 3.6.1.9). Catalysed by NAD+ diphosphatase: Pfl01_2881; nucleoside triphosphate diphosphatase: Pfl01_4216.
* Nicotinamide D-ribonucleotide <=> NAD+. ATP + Nicotinamide D-ribonucleotide <=> Diphosphate + NAD+ (R00137, EC 2.7.7.18). Catalysed by nicotinate-nucleotide adenylyltransferase: nadD.
* Nicotinamide D-ribonucleotide <=> Nicotinate D-ribonucleotide. Nicotinamide D-ribonucleotide + H2O <=> Nicotinate D-ribonucleotide + Ammonia (R02322, EC 3.5.1.42). Catalysed by nicotinamide-nucleotide amidase: Pfl01_1174, Pfl01_2789.
* Deoxyuridine <=> dUMP. dUMP + H2O <=> Deoxyuridine + Orthophosphate (R02102, EC 3.1.3.5). Catalysed by 5'-nucleotidase: Pfl01_4005; 5'/3'-nucleotidase: Pfl01_1129.
* (R)-Lactaldehyde <=> Methylglyoxal. (R)-Lactaldehyde + NAD+ <=> Methylglyoxal + NADH + H+ (R02527, EC 1.1.1.79). Catalysed by glyoxylate/hydroxypyruvate reductase: Pfl01_3899.
* (R)-S-Lactoylglutathione <=> Methylglyoxal. (R)-S-Lactoylglutathione <=> Glutathione + Methylglyoxal (R02530, EC 4.4.1.5). Catalysed by lactoylglutathione lyase: Pfl01_2923.
* 2-Keto-D-gluconic acid <=> 6-Phospho-2-dehydro-D-gluconate. ATP + 2-Keto-D-gluconic acid <=> ADP + 6-Phospho-2-dehydro-D-gluconate (R02658, EC 2.7.1.13). Catalysed by dehydrogluconokinase: Pfl01_2902.
* 6-Phospho-2-dehydro-D-gluconate <=> 6-Phospho-D-gluconate. 6-Phospho-D-gluconate + NAD+ <=> 6-Phospho-2-dehydro-D-gluconate + NADH + H+ (R02032, EC 1.1.1.43). Catalysed by phosphogluconate 2-dehydrogenase: yiaE (Pfl01_2904).
* 6-Phospho-2-dehydro-D-gluconate <=> 6-Phospho-D-gluconate. 6-Phospho-D-gluconate + NADP+ <=> 6-Phospho-2-dehydro-D-gluconate + NADPH + H+ (R02034, EC 1.1.1.43). Catalysed by phosphogluconate 2-dehydrogenase: yiaE.
* beta-D-Fructose 6-phosphate <=> alpha-D-Glucose 6-phosphate. alpha-D-Glucose 6-phosphate <=> beta-D-Fructose 6-phosphate (R02740, EC 5.3.1.9). Catalysed by glucose-6-phosphate isomerase: pgi.
* 2-Deoxy-D-ribose 5-phosphate <=> Deoxyribose. 2-Deoxy-D-ribose 5-phosphate + ADP <=> Deoxyribose + ATP (R02750, EC 2.7.1.15). Catalysed by ribokinase: Pfl01_1923.
* 3-Oxoacyl-[acyl-carrier protein] <=> (3R)-3-Hydroxyacyl-[acyl-carrier protein]. (3R)-3-Hydroxyacyl-[acyl-carrier protein] + NADP+ <=> 3-Oxoacyl-[acyl-carrier protein] + NADPH + H+ (R02767, EC 1.1.1.100). Catalysed by 3-oxoacyl-[acyl-carrier protein] reductase: Pfl01_0423, Pfl01_0655, Pfl01_1753, fabG, Pfl01_4505.
* (3R)-3-Hydroxyacyl-[acyl-carrier protein] <=> trans-2,3-Dehydroacyl-[acyl-carrier protein]. (3R)-3-Hydroxyacyl-[acyl-carrier protein] <=> trans-2,3-Dehydroacyl-[acyl-carrier protein] + H2O (R10208, EC 4.2.1.59). Catalysed by 3-hydroxyacyl-[acyl-carrier protein] dehydratase / trans-2-decenoyl-[acyl-carrier protein] isomerase: fabA; 3-hydroxyacyl-[acyl-carrier-protein] dehydratase: Pfl01_1112.
* UDP-N-acetylmuramoyl-L-alanine <=> UDP-N-acetylmuramoyl-L-alanyl-D-glutamate. ATP + UDP-N-acetylmuramoyl-L-alanine + D-Glutamate <=> ADP + Orthophosphate + UDP-N-acetylmuramoyl-L-alanyl-D-glutamate (R02783, EC 6.3.2.9). Catalysed by UDP-N-acetylmuramoylalanine--D-glutamate ligase: murD (Pfl01_4675).
* UDP-N-acetylmuramoyl-L-alanyl-gamma-D-glutamyl-L-lysine <=> UDPMurNAc(oyl-L-Ala-D-gamma-Glu-L-Lys-D-Ala-D-Ala). ATP + UDP-N-acetylmuramoyl-L-alanyl-gamma-D-glutamyl-L-lysine + D-Alanyl-D-alanine <=> ADP + Orthophosphate + UDPMurNAc(oyl-L-Ala-D-gamma-Glu-L-Lys-D-Ala-D-Ala) (R04573, EC 6.3.2.10). Catalysed by UDP-N-acetylmuramoyl-tripeptide--D-alanyl-D-alanine ligase: murF.
* UDPMurNAc(oyl-L-Ala-D-gamma-Glu-L-Lys-D-Ala-D-Ala) <=> MurAc(oyl-L-Ala-D-gamma-Glu-L-Lys-D-Ala-D-Ala)-diphospho-undecaprenol. UDPMurNAc(oyl-L-Ala-D-gamma-Glu-L-Lys-D-Ala-D-Ala) + di-trans,poly-cis-Undecaprenyl phosphate <=> UMP + MurAc(oyl-L-Ala-D-gamma-Glu-L-Lys-D-Ala-D-Ala)-diphospho-undecaprenol (R05629, EC 2.7.8.13). Catalysed by phospho-N-acetylmuramoyl-pentapeptide-transferase: mraY.
* MurAc(oyl-L-Ala-D-gamma-Glu-L-Lys-D-Ala-D-Ala)-diphospho-undecaprenol <=> Undecaprenyl-diphospho-N-acetylmuramoyl-(N-acetylglucosamine)-L-alanyl-gamma-D-glutamyl-L-lysyl-D-alanyl-D-alanine. MurAc(oyl-L-Ala-D-gamma-Glu-L-Lys-D-Ala-D-Ala)-diphospho-undecaprenol + UDP-N-acetyl-alpha-D-glucosamine <=> Undecaprenyl-diphospho-N-acetylmuramoyl-(N-acetylglucosamine)-L-alanyl-gamma-D-glutamyl-L-lysyl-D-alanyl-D-alanine + UDP (R05662, EC 2.4.1.227). Catalysed by UDP-N-acetylglucosamine--N-acetylmuramyl-(pentapeptide) pyrophosphoryl-undecaprenol N-acetylglucosamine transferase: murG.
* XTP <=> Xanthosine 5'-phosphate. XTP + H2O <=> Xanthosine 5'-phosphate + Diphosphate (R02720, EC 3.6.1.66). Catalysed by XTP/dITP diphosphohydrolase: Pfl01_5326.
* 5-Hydroxyindoleacetaldehyde <=> Serotonin. Serotonin + H2O + Oxygen <=> 5-Hydroxyindoleacetaldehyde + Ammonia + Hydrogen peroxide (R02908, EC 1.4.3.4). Catalysed by monoamine oxidase: Pfl01_2738, Pfl01_2742, Pfl01_5286.
* Pantetheine <=> Pantetheine 4'-phosphate. ATP + Pantetheine <=> ADP + Pantetheine 4'-phosphate (R02971, EC 2.7.1.33). Catalysed by type III pantothenate kinase: Pfl01_5095.
* UDP-N-acetylmuramoyl-L-alanine <=> UDP-N-acetylmuramate. ATP + UDP-N-acetylmuramate + L-Alanine <=> ADP + Orthophosphate + UDP-N-acetylmuramoyl-L-alanine (R03193, EC 6.3.2.8). Catalysed by UDP-N-acetylmuramate--alanine ligase: murC (Pfl01_4672).
* 4-Trimethylammoniobutanal <=> 4-Trimethylammoniobutanoate. 4-Trimethylammoniobutanal + NAD+ + H2O <=> 4-Trimethylammoniobutanoate + NADH + H+ (R03283, EC 1.2.1.3). Catalysed by aldehyde dehydrogenase (NAD+): Pfl01_2261.
* 4-Trimethylammoniobutanoate <=> Carnitine. 4-Trimethylammoniobutanoate + 2-Oxoglutarate + Oxygen <=> Carnitine + Succinate + CO2 (R02397, EC 1.14.11.1). Catalysed by gamma-butyrobetaine dioxygenase: Pfl01_5234.
* 2-Carboxy-2,5-dihydro-5-oxofuran-2-acetate <=> 3-Carboxy-cis,cis-muconate (R03307, EC 5.5.1.2). Catalysed by 3-carboxy-cis,cis-muconate cycloisomerase: Pfl01_1273.
* 3-Carboxy-cis,cis-muconate <=> 3,4-Dihydroxybenzoate. 3,4-Dihydroxybenzoate + Oxygen <=> 3-Carboxy-cis,cis-muconate (R01631, EC 1.13.11.3). Catalysed by protocatechuate 3,4-dioxygenase, alpha subunit: Pfl01_1271; protocatechuate 3,4-dioxygenase, beta subunit: Pfl01_1270.
* 2-Carboxy-2,5-dihydro-5-oxofuran-2-acetate <=> 2-Oxo-2,3-dihydrofuran-5-acetate. 2-Carboxy-2,5-dihydro-5-oxofuran-2-acetate <=> 2-Oxo-2,3-dihydrofuran-5-acetate + CO2 (R03470, EC 4.1.1.44). Catalysed by 4-carboxymuconolactone decarboxylase: Pfl01_0832, Pfl01_1275, Pfl01_2806, pcaC (Pfl01_3235), Pfl01_3780.
* 3'-AMP <=> Adenosine. 3'-AMP + H2O <=> Adenosine + Orthophosphate (R01562, EC 3.1.3.6). Catalysed by 5'/3'-nucleotidase: Pfl01_1129.
* 3'-UMP <=> Uridine. 3'-UMP + H2O <=> Uridine + Orthophosphate (R01877, EC 3.1.3.6). Catalysed by 5'/3'-nucleotidase: Pfl01_1129.
* Cyanate <=> Carbamate. Cyanate + H+ + HCO3- <=> CO2 + Carbamate (R03546, EC 4.2.1.104). Catalysed by cyanate lyase: cynS (Pfl01_3369).
* Carbamate <=> Carbamoyl phosphate. ATP + Carbamate <=> ADP + Carbamoyl phosphate (R01395, EC 2.7.2.2, 6.3.5.5). Catalysed by carbamate kinase: arcC; carbamoyl-phosphate synthase large subunit: Pfl01_0767; carbamoyl-phosphate synthase small subunit: Pfl01_0766.
* Hydrogen selenide <=> Selenophosphoric acid. ATP + Hydrogen selenide + H2O <=> AMP + Selenophosphoric acid + Orthophosphate (R03595, EC 2.7.9.3). Catalysed by selenide, water dikinase: selD (Pfl01_3755).
* Selenophosphoric acid <=> L-Selenocysteinyl-tRNA(Sec). L-Seryl-tRNA(Sec) + Selenophosphoric acid <=> L-Selenocysteinyl-tRNA(Sec) + Orthophosphate (R08219, EC 2.9.1.1). Catalysed by L-seryl-tRNA(Ser) seleniumtransferase: selA (Pfl01_2706).
* Glutaminyl-tRNA <=> L-Glutamine. ATP + L-Glutamine + tRNA(Gln) <=> AMP + Diphosphate + Glutaminyl-tRNA (R03652, EC 6.1.1.18). Catalysed by glutaminyl-tRNA synthetase: glnS (Pfl01_3639).
* 5,6-Dihydroxyindole <=> Indole-5,6-quinone. 2 5,6-Dihydroxyindole + Oxygen <=> 2 Indole-5,6-quinone + 2 H2O (R04884, EC 1.14.18.1). Catalysed by tyrosinase: melC2.
* Aminoacetone <=> Methylglyoxal. Aminoacetone + H2O + Oxygen <=> Methylglyoxal + Ammonia + Hydrogen peroxide (R02529, EC 1.4.3.4). Catalysed by monoamine oxidase: Pfl01_2738, Pfl01_2742, Pfl01_5286.
* Phylloquinone <=> Phylloquinol. Phylloquinone + NADH + H+ <=> Phylloquinol + NAD+ (R03816, EC 1.6.5.2). Catalysed by NAD(P)H dehydrogenase (quinone): Pfl01_3534; NAD(P)H dehydrogenase (quinone): Pfl01_1959, Pfl01_4229.
* Glutaminyl-tRNA <=> L-Glutamyl-tRNA(Gln). Glutaminyl-tRNA + L-Glutamate + Orthophosphate + ADP <=> L-Glutamyl-tRNA(Gln) + L-Glutamine + ATP + H2O (R03905, EC 6.3.5.7). Catalysed by aspartyl-tRNA(Asn)/glutamyl-tRNA(Gln) amidotransferase subunit A: Pfl01_0836; aspartyl-tRNA(Asn)/glutamyl-tRNA(Gln) amidotransferase subunit B: Pfl01_0835; aspartyl-tRNA(Asn)/glutamyl-tRNA(Gln) amidotransferase subunit C: Pfl01_0837.
* 3'-CMP <=> Cytidine. 3'-CMP + H2O <=> Cytidine + Orthophosphate (R02370, EC 3.1.3.6). Catalysed by 5'/3'-nucleotidase: Pfl01_1129.
* 2-Hydroxyglutarate <=> 2-Hydroxyglutaryl-CoA. Acetyl-CoA + 2-Hydroxyglutarate <=> Acetate + 2-Hydroxyglutaryl-CoA (R04000, EC 2.8.3.12). Catalysed by glutaconate CoA-transferase, subunit A: Pfl01_1267; glutaconate CoA-transferase, subunit B: Pfl01_1268.
* 3-Hydroxyisovaleryl-CoA <=> 3-Methylcrotonyl-CoA. 3-Hydroxyisovaleryl-CoA <=> 3-Methylcrotonyl-CoA + H2O (R04137, EC 4.2.1.17). Catalysed by enoyl-CoA hydratase: Pfl01_2866; 3-hydroxyacyl-CoA dehydrogenase / enoyl-CoA hydratase / 3-hydroxybutyryl-CoA epimerase: Pfl01_1740; 3-hydroxyacyl-CoA dehydrogenase / enoyl-CoA hydratase / 3-hydroxybutyryl-CoA epimerase / enoyl-CoA isomerase: fadB.
* 2-Aminoethylphosphonate <=> Phosphonoacetaldehyde. 2-Aminoethylphosphonate + Pyruvate <=> Phosphonoacetaldehyde + L-Alanine (R04152, EC 2.6.1.37). Catalysed by 2-aminoethylphosphonate-pyruvate transaminase: Pfl01_3683.
* (2S,3S)-3-Hydroxy-2-methylbutanoyl-CoA <=> 2-Methylacetoacetyl-CoA. (2S,3S)-3-Hydroxy-2-methylbutanoyl-CoA + NAD+ <=> 2-Methylacetoacetyl-CoA + NADH + H+ (R04203, EC 1.1.1.35). Catalysed by 3-hydroxyacyl-CoA dehydrogenase / enoyl-CoA hydratase / 3-hydroxybutyryl-CoA epimerase: Pfl01_1740; 3-hydroxyacyl-CoA dehydrogenase / enoyl-CoA hydratase / 3-hydroxybutyryl-CoA epimerase / enoyl-CoA isomerase: fadB.
* (2S,3S)-3-Hydroxy-2-methylbutanoyl-CoA <=> 2-Methylbut-2-enoyl-CoA. (2S,3S)-3-Hydroxy-2-methylbutanoyl-CoA <=> 2-Methylbut-2-enoyl-CoA + H2O (R04204, EC 4.2.1.17). Catalysed by enoyl-CoA hydratase: Pfl01_2866; 3-hydroxyacyl-CoA dehydrogenase / enoyl-CoA hydratase / 3-hydroxybutyryl-CoA epimerase: Pfl01_1740; 3-hydroxyacyl-CoA dehydrogenase / enoyl-CoA hydratase / 3-hydroxybutyryl-CoA epimerase / enoyl-CoA isomerase: fadB.
* 2-Methylbut-2-enoyl-CoA <=> (S)-2-Methylbutanoyl-CoA. (S)-2-Methylbutanoyl-CoA + Acceptor <=> 2-Methylbut-2-enoyl-CoA + Reduced acceptor (R03172, EC 1.3.8.1, 1.3.8.7). Catalysed by butyryl-CoA dehydrogenase: Pfl01_2867; acyl-CoA dehydrogenase: Pfl01_1809, Pfl01_3651.
* 5-Hydroxyindoleacetaldehyde <=> 5-Hydroxyindoleacetate. 5-Hydroxyindoleacetaldehyde + NAD+ + H2O <=> 5-Hydroxyindoleacetate + H+ + NADH (R04903, EC 1.2.1.3). Catalysed by aldehyde dehydrogenase (NAD+): Pfl01_2261.
* 5-Hydroxykynurenamine <=> 4,6-Dihydroxyquinoline. 5-Hydroxykynurenamine + H2O + Oxygen <=> 4,6-Dihydroxyquinoline + Ammonia + Hydrogen peroxide + H2O (R04908, EC 1.4.3.4). Catalysed by monoamine oxidase: Pfl01_2738, Pfl01_2742, Pfl01_5286.
* Se-Methyl-L-selenocysteine <=> Methaneselenol. Se-Methyl-L-selenocysteine + H2O <=> Pyruvate + Ammonia + Methaneselenol (R09366, EC 4.4.1.1). Catalysed by cystathionine gamma-lyase: Pfl01_3249.
* L-Selenocystathionine <=> Selenohomocysteine. L-Selenocystathionine + H2O <=> Selenohomocysteine + Ammonia + Pyruvate (R04941, EC 4.4.1.13). Catalysed by cysteine-S-conjugate beta-lyase: Pfl01_2696.
* Selenohomocysteine <=> L-Selenomethionine. Selenohomocysteine + 5-Methyltetrahydropteroyltri-L-glutamate <=> L-Selenomethionine + Tetrahydropteroyltri-L-glutamate (R09365, EC 2.1.1.13, 2.1.1.14). Catalysed by 5-methyltetrahydrofolate--homocysteine methyltransferase: Pfl01_3107; 5-methyltetrahydropteroyltriglutamate--homocysteine methyltransferase: metE.
* L-Selenomethionine <=> Methaneselenol. L-Selenomethionine + H2O <=> Methaneselenol + Ammonia + 2-Oxobutanoate (R04770, EC 4.4.1.1). Catalysed by cystathionine gamma-lyase: Pfl01_3249.
* L-Selenomethionine <=> Selenomethionyl-tRNA(Met). ATP + L-Selenomethionine + tRNA(Met) <=> AMP + Diphosphate + Selenomethionyl-tRNA(Met) (R04773, EC 6.1.1.10). Catalysed by methionyl-tRNA synthetase: metG (Pfl01_4507).
* Guanosine 3'-phosphate <=> Guanosine. Guanosine 3'-phosphate + H2O <=> Guanosine + Orthophosphate (R02148, EC 3.1.3.6). Catalysed by 5'/3'-nucleotidase: Pfl01_1129.
* trans-3-Chloroacrylic acid <=> trans-3-Chloroallyl aldehyde. trans-3-Chloroallyl aldehyde + H2O <=> trans-3-Chloroacrylic acid + 2 H+ (R05237, EC 1.2.1.3). Catalysed by aldehyde dehydrogenase (NAD+): Pfl01_2261.
* trans-3-Chloroallyl aldehyde <=> trans-3-Chloro-2-propene-1-ol. trans-3-Chloro-2-propene-1-ol + NAD+ <=> trans-3-Chloroallyl aldehyde + NADH + H+ (R05233, EC 1.1.1.1). Catalysed by S-(hydroxymethyl)glutathione dehydrogenase / alcohol dehydrogenase: Pfl01_1125; alcohol dehydrogenase: Pfl01_1311.
* cis-3-Chloroacrylic acid <=> cis-3-Chloroallyl aldehyde. cis-3-Chloroallyl aldehyde + H2O <=> cis-3-Chloroacrylic acid + 2 H+ (R05238, EC 1.2.1.3). Catalysed by aldehyde dehydrogenase (NAD+): Pfl01_2261.
* cis-3-Chloroallyl aldehyde <=> cis-3-Chloro-2-propene-1-ol. cis-3-Chloro-2-propene-1-ol + NAD+ <=> cis-3-Chloroallyl aldehyde + NADH + H+ (R05234, EC 1.1.1.1). Catalysed by S-(hydroxymethyl)glutathione dehydrogenase / alcohol dehydrogenase: Pfl01_1125; alcohol dehydrogenase: Pfl01_1311.
* Chloroacetic acid <=> Chloroacetaldehyde. Chloroacetaldehyde + NAD+ + H2O <=> Chloroacetic acid + NADH + H+ (R05286, EC 1.2.1.3). Catalysed by aldehyde dehydrogenase (NAD+): Pfl01_2261.
* Chloroacetic acid <=> Glycolate. Chloroacetic acid + H2O <=> Glycolate + Hydrochloric acid (R05287, EC 3.8.1.2, 3.8.1.3). Catalysed by 2-haloacid dehalogenase: Pfl01_3802; haloacetate dehalogenase: Pfl01_3922.
* D-Galactarate <=> 5-Dehydro-4-deoxy-D-glucarate. D-Galactarate <=> 5-Dehydro-4-deoxy-D-glucarate + H2O (R05608, EC 4.2.1.42). Catalysed by galactarate dehydratase: Pfl01_0830.
* Cobalt-precorrin 3 <=> Cobalt-precorrin 4. Cobalt-precorrin 3 + S-Adenosyl-L-methionine <=> Cobalt-precorrin 4 + S-Adenosyl-L-homocysteine (R05809, EC 2.1.1.131). Catalysed by cobalt-precorrin 5A hydrolase / cobalt-factor III methyltransferase / precorrin-3B C17-methyltransferase: Pfl01_0607.
* L-Allothreonine <=> Glycine. L-Allothreonine <=> Glycine + Acetaldehyde (R06171, EC 4.1.2.48). Catalysed by threonine aldolase: ltaA, Pfl01_5210.
* 2-Fluorobenzoate <=> 2-Fluorocyclohexadiene-cis,cis-1,2-diol-1-carboxylate. 2-Fluorobenzoate + NADH + H+ + Oxygen <=> 2-Fluorocyclohexadiene-cis,cis-1,2-diol-1-carboxylate + NAD+ (R08100, EC 1.14.12.10). Catalysed by benzoate/toluate 1,2-dioxygenase subunit alpha: Pfl01_2321, benA; benzoate/toluate 1,2-dioxygenase subunit beta: Pfl01_2322, benB; benzoate/toluate 1,2-dioxygenase reductase component: Pfl01_2323, benC.
* 3-Fluorobenzoate <=> 5-Fluorocyclohexadiene-cis,cis-1,2-diol-1-carboxylate. 3-Fluorobenzoate + NADH + H+ + Oxygen <=> 5-Fluorocyclohexadiene-cis,cis-1,2-diol-1-carboxylate + NAD+ (R08109, EC 1.14.12.10). Catalysed by benzoate/toluate 1,2-dioxygenase subunit alpha: Pfl01_2321, benA; benzoate/toluate 1,2-dioxygenase subunit beta: Pfl01_2322, benB; benzoate/toluate 1,2-dioxygenase reductase component: Pfl01_2323, benC.
* 5-Fluorocyclohexadiene-cis,cis-1,2-diol-1-carboxylate <=> 4-Fluorocatechol. 5-Fluorocyclohexadiene-cis,cis-1,2-diol-1-carboxylate + NAD+ <=> 4-Fluorocatechol + NADH + CO2 + H+ (R08112, EC 1.3.1.25). Catalysed by dihydroxycyclohexadiene carboxylate dehydrogenase: Pfl01_2324, benD.
* 4-Fluorocatechol <=> 3-Fluoro-cis,cis-muconate. 4-Fluorocatechol + Oxygen <=> 3-Fluoro-cis,cis-muconate (R08115, EC 1.13.11.1). Catalysed by catechol 1,2-dioxygenase: catA.
* 3-Fluoro-cis,cis-muconate <=> 4-Fluoromuconolactone (R08116, EC 5.5.1.1). Catalysed by muconate cycloisomerase: catB.
* 4-Fluorobenzoate <=> 4-Fluorocyclohexadiene-cis,cis-1,2-diol-1-carboxylate. 4-Fluorobenzoate + NADH + H+ + Oxygen <=> 4-Fluorocyclohexadiene-cis,cis-1,2-diol-1-carboxylate + NAD+ (R08110, EC 1.14.12.10). Catalysed by benzoate/toluate 1,2-dioxygenase subunit alpha: Pfl01_2321, benA; benzoate/toluate 1,2-dioxygenase subunit beta: Pfl01_2322, benB; benzoate/toluate 1,2-dioxygenase reductase component: Pfl01_2323, benC.
* 4-Fluorocyclohexadiene-cis,cis-1,2-diol-1-carboxylate <=> 4-Fluorocatechol. 4-Fluorocyclohexadiene-cis,cis-1,2-diol-1-carboxylate + NAD+ <=> 4-Fluorocatechol + NADH + CO2 + H+ (R08113, EC 1.3.1.25). Catalysed by dihydroxycyclohexadiene carboxylate dehydrogenase: Pfl01_2324, benD.
* Ethanol <=> Acetaldehyde. Ethanol + Ubiquinone <=> Acetaldehyde + Ubiquinol (R09479, EC 1.1.5.5). Catalysed by alcohol dehydrogenase (quinone), cytochrome c subunit: Pfl01_0084.
* Linamarin <=> Acetone cyanohydrin. Linamarin + H2O <=> Acetone cyanohydrin + beta-D-Glucose (R10040, EC 3.2.1.21). Catalysed by beta-glucosidase: Pfl01_1297.
* (2-Amino-1-hydroxyethyl)phosphonate <=> Glycine. (2-Amino-1-hydroxyethyl)phosphonate + Oxygen <=> Glycine + Orthophosphate (R10722, EC 1.13.11.78). Catalysed by 2-amino-1-hydroxyethylphosphonate dioxygenase (glycine-forming): Pfl01_5365.
* (S)-2-Aminobutanoate <=> 2-Oxobutanoate. (S)-2-Aminobutanoate + 2-Oxoglutarate <=> 2-Oxobutanoate + L-Glutamate (R10991, EC 2.6.1.42). Catalysed by branched-chain amino acid aminotransferase: Pfl01_3467.
* (S)-2-Aminobutanoate <=> gamma-L-Glutamyl-L-2-aminobutyrate. ATP + L-Glutamate + (S)-2-Aminobutanoate <=> ADP + Orthophosphate + gamma-L-Glutamyl-L-2-aminobutyrate (R10993, EC 6.3.2.2). Catalysed by glutamate---cysteine ligase: Pfl01_0257.
* gamma-L-Glutamyl-L-2-aminobutyrate <=> Ophthalmate. ATP + gamma-L-Glutamyl-L-2-aminobutyrate + Glycine <=> ADP + Orthophosphate + Ophthalmate (R10994, EC 6.3.2.3). Catalysed by glutathione synthase: gshB.
* H. pylori KDO2-lipid IVA <=> Stearoyl-KDO2-lipid IVA. Octadecanoyl-[acyl-carrier protein] + H. pylori KDO2-lipid IVA <=> Stearoyl-KDO2-lipid IVA + Acyl-carrier protein (R12193, EC 2.3.1.-). Catalysed by Kdo2-lipid IVA lauroyltransferase/acyltransferase: Pfl01_0012, Pfl01_1696.
* Acyl-[acyl-carrier protein] <=> Acyl phosphate. Acyl-[acyl-carrier protein] + Orthophosphate <=> Acyl phosphate + Acyl-carrier protein (R12240, EC 2.3.1.274). Catalysed by phosphate acyltransferase: Pfl01_4159.
* Daidzin <=> Daidzein. Daidzin + H2O <=> Daidzein + beta-D-Glucose (R13051, EC 3.2.1.21). Catalysed by beta-glucosidase: Pfl01_1297.
* Acyl-[acyl-carrier protein] + Malonyl-[acyl-carrier protein] <=> 3-Oxoacyl-[acyl-carrier protein] + CO2 + Acyl-carrier protein (R02768, EC 2.3.1.179, 2.3.1.41). Catalysed by 3-oxoacyl-[acyl-carrier-protein] synthase I: Pfl01_0425, fabB; 3-oxoacyl-[acyl-carrier-protein] synthase II: Pfl01_0422, Pfl01_4038, fabF.

Other genes on the map:
* Pfl01_1823: putative cytochrome C oxidase subunit [K00404; EC 7.1.1.9]
* Pfl01_1827: putative cytochrome C oxidase subunit [K00404; EC 7.1.1.9]
* Pfl01_2512: putative cytochrome C oxidase subunit [K00404; EC 7.1.1.9]
* Pfl01_1822: putative cytochrome oxidase subunit [K00405]
* Pfl01_1826: putative cytochrome oxidase subunit [K00405]
* Pfl01_1820: putative cytochrome c [K00406]
* Pfl01_1824: cb-type cytochrome C oxidase subunit III [K00406]
* Pfl01_1821: cytochrome C oxidase subunit [K00407]
* Pfl01_1825: putative cytochrome C oxidase subunit [K00407]
* petA (Pfl01_4692): ubiquinol-cytochrome c reductase iron-sulfur subunit [K00411; EC 7.1.1.8]
* petB (Pfl01_4691): cytochrome B [K00412]
* petC (Pfl01_4690): putative ubiquinol--cytochrome C reductase, cytochrome C1 [K00413]
* atpB (Pfl01_5736): ATP synthase A chain [K02108]
* atpF (Pfl01_5734): ATP synthase F0 subcomplex B subunit [K02109]
* atpE (Pfl01_5735): ATP synthase F0 subcomplex C subunit [K02110]
* atpA (Pfl01_5732): ATP synthase alpha chain [K02111; EC 7.1.2.2, 7.2.2.1]
* atpD (Pfl01_5730): ATP synthase beta chain [K02112; EC 7.1.2.2, 7.2.2.1]
* atpH (Pfl01_5733): ATP synthase F1 subcomplex delta subunit [K02113]
* atpC (Pfl01_5729): ATP synthase F1 subcomplex epsilon subunit [K02114]
* atpG (Pfl01_5731): ATP synthase F1 subcomplex gamma subunit [K02115]
* Pfl01_0077: putative cytochrome C oxidase assembly protein [K02258]
* Pfl01_0078: putative cytochrome C oxydase, subunit I [K02274; EC 7.1.1.9]
* Pfl01_0079: putative cytochrome C oxidase subunit II [K02275; EC 7.1.1.9]
* Pfl01_0076: putative cytochrome C oxidase, subunit III [K02276; EC 7.1.1.9]
* cyoC (Pfl01_4646): cytochrome bo3 quinol oxidase subunit 3 [K02299]
* cyoD (Pfl01_4645): cytochrome bo3 quinol oxidase subunit 4 [K02300]
* Pfl01_0466: lipopolysaccharide heptosyltransferase-1 [K02841; EC 2.4.99.23]
* Pfl01_0465: ADP-heptose--LPS heptosyltransferase II [K02843; EC 2.4.99.24]
* Pfl01_0467: lipopolysaccharide core biosynthesis protein [K02844; EC 2.4.1.-]
* rfaP (Pfl01_0468): lipopolysaccharide core biosynthesis protein [K02848; EC 2.7.1.235]
* ftsI (Pfl01_4679): putative peptidoglycan glycosyltransferase, cell division-realted protein [K03587; EC 3.4.16.4]
* mtgA (Pfl01_5333): monofunctional biosynthetic peptidoglycan transglycosylase [K03814; EC 2.4.99.28]
* Pfl01_2451: putative NADH dehydrogenase FAD-containing subunit [K03885; EC 1.6.5.9]
* ndh (Pfl01_4831): NADH dehydrogenase II [K03885; EC 1.6.5.9]
* mrcB (Pfl01_4792): penicillin-binding protein 1B [K05365; EC 2.4.99.28, 3.4.16.4]
* Pfl01_0404: putative penicillin-binding protein 1A [K05366; EC 2.4.99.28, 3.4.16.4]
* mrdA (Pfl01_3903): cell elongation-specific peptidoglycan D,D-transpeptidase [K05515; EC 3.4.16.4]
* mrdA (Pfl01_4970): cell elongation-specific peptidoglycan D,D-transpeptidase [K05515; EC 3.4.16.4]
* dacC (Pfl01_4966): putative cell division-related protein [K07258; EC 3.4.16.4]
* Pfl01_1790: family S13 unassigned peptidase [K07259; EC 3.4.16.4, 3.4.21.-]
* Pfl01_3552: putative cytochrome C [K08738]
* Pfl01_4480: conserved hypothetical protein [K08738]
* Pfl01_1859: putative L-ornithine 5-monooxygenase [K10531; EC 1.14.13.195, 1.14.13.196]
* Pfl01_0156: putative membrane protein [K14340; EC 2.4.1.-]
* yihS (Pfl01_4371): conserved hypothetical protein [K18479; EC 5.3.1.31]
* Pfl01_5359: conserved hypothetical protein [K21830; EC 3.1.3.75]

Name of this pathway: Metabolic pathways - Pseudomonas fluorescens Pf0-1
KEGG pathway pfo01100

Modules complete in this genome:
* Valine/isoleucine biosynthesis, pyruvate => valine / 2-oxobutanoate => isoleucine (M00019)
* Serine biosynthesis, glycerate-3P => serine (M00020)
* Cysteine biosynthesis, serine => cysteine (M00021)
* Shikimate pathway, phosphoenolpyruvate + erythrose-4P => chorismate (M00022)
* Tryptophan biosynthesis, chorismate => tryptophan (M00023)
* Phenylalanine biosynthesis, chorismate => phenylpyruvate => phenylalanine (M00024)
* Riboflavin biosynthesis, plants and bacteria, GTP => riboflavin/FMN/FAD (M00125)
* Tetrahydrofolate biosynthesis, GTP => THF (M00126)
* Histidine biosynthesis, PRPP => histidine (M00026)
* Ornithine biosynthesis, glutamate => ornithine (M00028)
* Pyrimidine degradation, uracil => beta-alanine, thymine => 3-aminoisobutanoate (M00046)
* De novo purine biosynthesis, PRPP + glutamine => IMP (M00048)
* Adenine ribonucleotide biosynthesis, IMP => ADP,ATP (M00049)
* Guanine ribonucleotide biosynthesis, IMP => GDP,GTP (M00050)
* Pyrimidine ribonucleotide biosynthesis, UMP => UDP/UTP,CDP/CTP (M00052)
* Cytochrome c oxidase, cbb3-type (M00156)
* Deoxyribonucleotide biosynthesis, ADP/GDP/CDP/UDP => dATP/dGTP/dCTP/dUTP (M00053)
* Methionine salvage pathway (M00034)
* Leucine degradation, leucine => acetoacetate + acetyl-CoA (M00036)
* Tyrosine biosynthesis, chorismate => arogenate => tyrosine (M00040)
* beta-Oxidation, acyl-CoA synthesis (M00086)
* Polyamine biosynthesis, arginine => agmatine => putrescine => spermidine (M00133)
* GABA biosynthesis, eukaryotes, putrescine => GABA (M00135)
* CMP-KDO biosynthesis, ribulose-5P => CMP-KDO (M00063)
* Cysteine biosynthesis, homocysteine + serine => cysteine (M00338)
* Tyrosine degradation, tyrosine => homogentisate (M00044)
* Histidine degradation, histidine => N-formiminoglutamate => glutamate (M00045)
* NADH:quinone oxidoreductase, prokaryotes (M00144)
* Succinate dehydrogenase, prokaryotes (M00149)
* Citrate cycle, first carbon oxidation, oxaloacetate => 2-oxoglutarate (M00010)
* Citrate cycle, second carbon oxidation, 2-oxoglutarate => oxaloacetate (M00011)
* Glycolysis, core module involving three-carbon compounds (M00002)
* Gluconeogenesis, oxaloacetate => fructose-6P (M00003)
* Pentose phosphate pathway (Pentose phosphate cycle) (M00004)
* PRPP biosynthesis, ribose-5P => PRPP (M00005)
* Pentose phosphate pathway, oxidative phase, glucose-6P => ribulose-5P (M00006)
* NAD biosynthesis, aspartate => quinolinate => NAD (M00115)
* Ubiquinone biosynthesis, prokaryotes, chorismate (+ polyprenyl-PP) => ubiquinol (M00117)
* Glutathione biosynthesis, glutamate => glutathione (M00118)
* Pentose phosphate pathway, non-oxidative phase, fructose-6P => ribose-5P (M00007)
* Entner-Doudoroff pathway, glucose-6P => glyceraldehyde-3P + pyruvate (M00008)
* Citrate cycle (TCA cycle, Krebs cycle) (M00009)
* Proline biosynthesis, glutamate => proline (M00015)
* Lysine biosynthesis, succinyl-DAP pathway, aspartate => lysine (M00016)
* Threonine biosynthesis, aspartate => homoserine => threonine (M00018)
* Coenzyme A biosynthesis, pantothenate => CoA (M00120)
* Heme biosynthesis, plants and bacteria, glutamate => heme (M00121)
* Cobalamin biosynthesis, cobyrinate a,c-diamide => cobalamin (M00122)
* Biotin biosynthesis, pimeloyl-ACP/CoA => biotin (M00123)
* Pyridoxal phosphate biosynthesis, erythrose-4P => pyridoxal-P (M00124)
* Assimilatory sulfate reduction, sulfate => H2S (M00176)
* Cytochrome bc1 complex respiratory unit (M00151)
* Cytochrome c oxidase, prokaryotes (M00155)
* UDP-Glc biosynthesis, Glc => UDP-Glc (M00549)
* Galactonate degradation, De Ley-Doudoroff pathway, galactonate => glycerate-3P (M00552)
* Betaine biosynthesis, choline => betaine (M00555)
* Glycine cleavage system (M00621)
* Und-P-alpha-L-Ara4N biosynthesis, UDP-Glc => UDP-L-Ara4FN => Und-P-alpha-L-Ara4N (M00761)
* Cytochrome o ubiquinol oxidase (M00417)
* Assimilatory nitrate reduction, nitrate => ammonia (M00531)
* Benzoate degradation, benzoate => catechol / methylbenzoate => methylcatechol (M00551)
* Catechol ortho-cleavage, catechol => 3-oxoadipate (M00568)
* Isoleucine biosynthesis, threonine => 2-oxobutanoate => isoleucine (M00570)
* Pimeloyl-ACP biosynthesis, BioC-BioH pathway, malonyl-ACP => pimeloyl-ACP (M00572)
* F-type ATPase, prokaryotes and chloroplasts (M00157)
* Leucine biosynthesis, 2-oxoisovalerate => 2-oxoisocaproate (M00432)
* Fatty acid biosynthesis, initiation (M00082)
* Fatty acid biosynthesis, elongation (M00083)
* Pyruvate oxidation, pyruvate => acetyl-CoA (M00307)
* beta-Oxidation (M00087)
* Phosphatidylethanolamine (PE) biosynthesis, PA => PS => PE (M00093)
* Arginine biosynthesis, ornithine => arginine (M00844)
* Siroheme biosynthesis, glutamyl-tRNA => siroheme (M00846)
* dTDP-L-Rha biosynthesis, Glc-1P => dTDP-L-Rha (M00793)
* Arginine succinyltransferase pathway, arginine => glutamate (M00879)
* Lipoic acid biosynthesis, plants and bacteria, octanoyl-ACP => dihydrolipoyl-E2/H (M00881)
* Molybdenum cofactor biosynthesis, GTP => molybdenum cofactor (M00880)
* Pyrimidine deoxyribonucleotide biosynthesis, UDP => dTTP (M00938)
* Betaine degradation, bacteria, betaine => pyruvate (M00975)
* D-Arginine racemization, D-arginine => L-arginine (M00947)
* Hydroxyproline degradation, trans-4-hydroxy-L-proline => 2-oxoglutarate (M00948)
* Proline degradation, proline => glutamate (M00970)
* Lysine degradation, bacteria, L-lysine => glutarate => succinate/acetyl-CoA (M00957)
* Guanine ribonucleotide degradation, GMP => Urate (M00959)
* UDP-GlcNAc biosynthesis, prokaryotes, Fru-6P => UDP-GlcNAc (M00909)
* Adenine ribonucleotide degradation, AMP => Urate (M00958)
* UDP-MurNAc biosynthesis, Fru-6P => UDP-MurNAc (M00995)
* PreQ1 biosynthesis, GTP => 7-Aminomethyl-7-deazaguanine (M00988)
* UDP-GlcA/GalA biosynthesis, UDP-Glc => UDP-GlcA => UDP-GalA (M00999)
* GDP-D-Rha4N biosynthesis, Fru-6P => GDP-D-Rha4N (M01006)
* UDP-QuiNAc biosynthesis, UDP-GlcNAc => UDP-QuiNAc (M01009)
* UDP-MurNAc biosynthesis, anhMurNAc => UDP-MurNAc (M00996)
* GDP-D-Rha4NAc biosynthesis, GDP-Man => GDP-D-Rha4N => GDP-D-Rha4NAc (M01020)
* Methylcitrate cycle (M00982)
* GDP-Man biosynthesis, Fru-6P => GDP-Man (M01000)
* GDP-D-Rha biosynthesis, GDP-Man => GDP-D-Rha (M01018)
